Cardiolipin Biosynthesis CL(14:0/a-15:0/i-18:0/a-25:0) (PW204359)

Organism: Homo sapiens
Category: Metabolic

Description:
Cardiolipin (CL) is an important component of the inner mitochondrial membrane where it constitutes about 20% of the total lipid composition. It is essential for the optimal function of numerous enzymes that are involved in mitochondrial energy metabolism (Wikipedia). Cardiolipin biosynthesis occurs mainly in the mitochondria, but there also exists an alternative synthesis route for CDP-diacylglycerol that takes place in the endoplasmic reticulum. This second route may supplement this pathway. All membrane-localized enzymes are coloured dark green in the image. First, dihydroxyacetone phosphate (or glycerone phosphate) from glycolysis is used by the cytosolic enzyme glycerol-3-phosphate dehydrogenase [NAD(+)] to synthesize sn-glycerol 3-phosphate. Second, the mitochondrial outer membrane enzyme glycerol-3-phosphate acyltransferase esterifies an acyl-group to the sn-1 position of sn-glycerol 3-phosphate to form 1-acyl-sn-glycerol 3-phosphate (lysophosphatidic acid or LPA). Third, the enzyme 1-acyl-sn-glycerol-3-phosphate acyltransferase converts LPA into phosphatidic acid (PA or 1,2-diacyl-sn-glycerol 3-phosphate) by esterifying an acyl-group to the sn-2 position of the glycerol backbone. PA is then transferred to the inner mitochondrial membrane to continue cardiolipin synthesis. Fourth, magnesium-dependent phosphatidate cytidylyltransferase catalyzes the conversion of PA into CDP-diacylglycerol. Fifth, CDP-diacylglycerol--glycerol-3-phosphate 3-phosphatidyltransferase synthesizes phosphatidylglycerophosphate (PGP). Sixth, phosphatidylglycerophosphatase and protein-tyrosine phosphatase dephosphorylates PGP to form phosphatidylglycerol (PG). Last, cardiolipin synthase catalyzes the synthesis of cardiolipin by transferring a phosphatidyl group from a second CDP-diacylglycerol to PG. It requires a divalent metal cation cofactor.

Reactions among these elements:
1. Dihydroxyacetone phosphate + NADH => Glycerol 3-phosphate + NAD; catalysed by Glycerol-3-phosphate dehydrogenase [NAD(+)], cytoplasmic (GPD1)
2. Tetradecanoyl-CoA  + Glycerol 3-phosphate => Coenzyme A + LysoPA(14:0/0:0); catalysed by Glycerol-3-phosphate acyltransferase (GPAM), glycerol-3-phosphate acyltransferase

Proteins:
Glycerol-3-phosphate dehydrogenase [NAD(+)], cytoplasmic (GPD1, P21695); 1-Acyl-sn-glycerol-3-phosphate acyltransferase epsilon (AGPAT5, Q9NUQ2); Phosphatidate cytidylyltransferase 2 (CDS2, O95674); CDP-diacylglycerol--glycerol-3-phosphate 3-phosphatidyltransferase, mitochondrial (PGS1, Q32NB8); Phosphatidylglycerophosphatase and protein-tyrosine phosphatase 1 (PTPMT1, Q8WUK0); Cardiolipin synthase (CRLS1, Q9UJA2); Glycerol-3-phosphate acyltransferase

Genes in the diagram:
GPAM

Metabolites:
Anteisopentadecanoyl-CoA; CDP-DG(i-18:0/a-25:0); Coenzyme A; Cytidine monophosphate; Cytidine triphosphate; Dihydroxyacetone phosphate; Glycerol 3-phosphate; Hydrogen Ion; LysoPA(14:0/0:0); NAD; NADH; PG(16:0/16:0); Phosphate; Pyrophosphate; Tetradecanoyl-CoA ; Water

References:
PMID 16678169, PMID 21173190, PMID 22409430, PMID 16460752